Path2Models BMID000000142056: Tropane, piperidine and pyridine alkaloid biosynthesis
Organism: Desulfovibrio piezophilus (strain DSM 21447 / JCM 15486 / C1TLV30)
2 reactions and 3 genes.
The model assigns no subsystems; reactions are grouped by the KEGG pathway of their KEGG reaction, so a group may be only a fragment of its pathway. Arrows are two-way because the pipeline did not curate directions.

1. L-Phenylalanine:2-oxoglutarate aminotransferase (MNXR32168_i), EC 2.6.1.1, 2.6.1.24, 2.6.1.42, 2.6.1.5, 2.6.1.57, 2.6.1.58, 2.6.1.60, 2.6.1.7, 2.6.1.9
   2-oxoglutarate + L-phenylalanine <-> keto-phenylpyruvate + L-glutamate  (intracellular)
   Genes: BN4_11795 or BN4_12531 or BN4_12775

2. L-phenylalanine:pyruvate aminotransferase (MNXR8072_i), EC 2.6.1.58
   pyruvate + L-phenylalanine <-> keto-phenylpyruvate + L-alanine zwitterion  (intracellular)
   Genes: BN4_11795 or BN4_12531 or BN4_12775